lane122s000538_bin.1.p (franciscozorrilla/soil_auxo): Exchange and demand reactions
Organism: an organism or community that the file does not name
189 reactions.

Boundary reactions, cytosol, leaves the system: S-Adenosyl-4-methylthio-2-oxobutanoate; Heme O C49H56FeN4O5; 4-hydroxy-5-methyl-3(2H)-furanone; Lipoate (protein bound); Molybdate; Siroheme.

Boundary reactions, extracellular space, both ways: 1,4-alpha-D-glucan; 2',3'-Cyclic AMP; 2',3'-Cyclic CMP; 2',3'-Cyclic GMP; 2',3'-Cyclic UMP; 2,5-diketo-D-gluconate; 2 Hydroxymethyl phenol; 2 methylbutyraldehyde; 3 AMP; 3 CMP; 3-Methylbutanoic acid; 3 UMP; 4-Aminobutanoate; 4-Hydroxy-benzyl alcohol; 5-Dehydro-D-gluconate; L Arabinitol; L Arabinitol; Acetate; Acetoacetate; Acetaldehyde; N-Acetyl-D-glucosamine; R Acetoin; Beta-Alanine; Ala L asp L; Ala L glu L; D-Alanine; L-Alanine; N-Acetyl-D-glucosamine(anhydrous)N-Acetylmuramic acid; L-Arabinose; Arbutin; L-Arginine; L-Asparagine; L-Aspartate; Biotin; Butyrate (n-C4:0); Butanesulfonate; Butanesulfonate; Benzoate; Calcium; Cellobiose; Cys Gly; Citrate; Chloride; CO2; Co2+; Copper; Cu+; L-Cysteine; Cytidine; Deoxyadenosine; Decanoate (n-C10:0); Deoxycytidine; Dextrin; Deoxyribose; Deoxyuridine; Ethanolamine; Ethanesulfonate; Ethanesulfonate; Ethanol; Fe2+; Iron (Fe3+); Ferrypyoverdine P putida KT2440 specific; Folate; Formate; D-Fructose; L-fuculose; Fumarate; Sn-Glycero-3-phosphocholine; D-Galacturonate; D-Glucosamine; D-Glucose; D Gluconate; D-Glucuronate; L-Glutamine; L-Glutamate; Beta-1,3/1,4-glucan (Barley, n=4, Glc beta1->3,4 Glc); Beta-1,3/1,4-glucan (Barley, n=6, Glc beta1->3,4 Glc); Gly asn L; Gly asp L; Glycine; Gly glu L; Gly pro L C7H12N2O3; Glycine betaine; Glycerol 3-phosphate; Glycerol; Glycolate; Oxidized glutathione; Reduced glutathione; Guanine; Hydrogen; Hydrogen peroxide; H2O; Hydrogen sulfide; H+; Hydroxylamine; Bicarbonate; Hexanesulfonate; L-Histidine; Hydroquinone; Hexanoate (n-C6:0); Hypoxanthine; L-Isoleucine; Myo-Inositol; Isethionic acid; Isethionate; Potassium; D-Lactate; L-Lactate; Lactose; L-Leucine; Lipoate; Laminaribiose; L-Lysine; Alpha Methyl D glucoside; L-Malate; Maltose; D-Mannose; Beta Methylglucoside; Melibiose; Methanol; Met L ala L C8H16N2O3S; D-Methionine; L-Methionine; L methionine R oxide; L Methionine S oxide; Magnesium; Manganese; D-Mannitol; Molybdate; Methanesulfonate; Nitrogen; Nitrous oxide; Nicotinamide; Ammonium; Nitrite; Nitrate; Nitric oxide; O2; Octanoate (n-C8:0); L Ornithine; Oxalate; Phosphate; Pimelate; (R)-Pantothenate; Propionate (n-C3:0); L-Proline; L-Prolinylglycine; Putrescine; Pyoverdine P putida specific; Pyruvate.

Boundary reactions, extracellular space, both ways: D-Ribose; Riboflavin C17H20N4O6; L-Rhamnose; Sulfur; Salmochelin-S4; Salicin; D-Serine; L-Serine; Sulfite; Sulfate; Spermidine; Succinate; Sucrose; Sulfoacetate; Sulfoacetate; Taurine; Thiamin; L-Threonine; Thymidine; Trehalose; Thiosulfate; Undecaprenyl diphosphate; Undecaprenyl phosphate; Uracil; Urate; Uridine; L-Valine; Xanthine; Xylotriose; D-Xylose; Xylan (4 backbone units, 1 glcur side chain); Xylobiose; Zinc.